One subsystem of bsubtilis (hollowjellyfish0405/GEM-Analysis-gapseq-AlphaGEM-Zebrafish), a genome-scale metabolic model of an organism or community that the file does not name: 4 reactions and 2 genes.

- ATP + L-Glutamate + 10-Formyltetrahydrofolate -> Phosphate + H+ + ADP + 10-Formyl-THF-L-glutamate in the cytosol. 10-Formyltetrahydrofolate:L-glutamate ligase (ADP-forming) (EC 6.3.2.12), encoded by sp_Q05865_Q05865.
- ABEE + 6-hydroxymethyl dihydropterin -> H2O + Dihydropteroate in the cytosol. 2-amino-4-hydroxy-6-hydroxymethyl-7,8-dihydropteridine:4-aminobenzoate 2-amino-4-hydroxydihydropteridine-6-methenyltransferase (EC 2.5.1.15), encoded by sp_P28822_P28822.
- ATP + L-Glutamate + Dihydropteroate -> Phosphate + H+ + ADP + Dihydrofolate in the cytosol. 7,8-dihydropteroate:L-glutamate ligase (ADP-forming) (EC 6.3.2.12), encoded by sp_Q05865_Q05865.
- ABEE + 2-Amino-4-hydroxy-6-hydroxymethyl-7-8-dihydropteridinediphosphate -> PPi + H+ + Dihydropteroate in the cytosol. 2-amino-4-hydroxy-6-hydroxymethyl-7,8-dihydropteridine-diphosphate:4-aminobenzoate 2-amino-4-hydroxydihydropteridine-6-methenyltransferase (EC 2.5.1.15), encoded by sp_P28822_P28822.

Genes: sp_Q05865_Q05865, sp_P28822_P28822

Subsystem: tetrahydrofolate biosynthesis II